Aminoacyl-tRNA biosynthesis in an organism or community that the file does not name
Subsystem of Model Exported from COBRA Toolbox (emilpaulitz/PCM), a genome-scale metabolic model of an organism or community that the file does not name. It holds 31 reactions and 15 genes.

- Adenosine 5-triphosphate + L-Tyrosine + tRNA(Tyr) + 0.3495 prot_Q9M876 => Adenosine 5-monophosphate + Diphosphate, Pyrophosphate + L-Tyrosyl-tRNA(Tyr) in the chloroplast. L-tyrosine:tRNA(Tyr) ligase (AMP-forming) (EC 6.1.1.1), encoded by At3g02660. KEGG R02918; MetaNetX MNXR146616. Imported from aragem model, gpr from Uniprot
- Adenosine 5-monophosphate + Diphosphate, Pyrophosphate + L-Cysteinyl-tRNA(Cys) + 0.125027 prot_F4IPY2 => Adenosine 5-triphosphate + Cysteine + tRNA(Cys) in the chloroplast. L-Cysteine:tRNA(Cys) ligase (AMP-forming) (reversible) (EC 6.1.1.16), encoded by At2g31170. KEGG R03650; MetaNetX MNXR153295.
- Adenosine 5-triphosphate + L-Alanine + tRNA(Ala) + 24.9606 prot_Q9FFC7 => Adenosine 5-monophosphate + Diphosphate, Pyrophosphate + L-Alanyl-tRNA in the chloroplast. L-alanine:tRNA(Ala) ligase (AMP-forming) (EC 6.1.1.7), encoded by At5g22800. KEGG R03038; MetaNetX MNXR147980. Imported from aragem model, gpr from Uniprot
- Adenosine 5-monophosphate + Diphosphate, Pyrophosphate + Glutaminyl-tRNA + 0.447201 prot_standard => Adenosine 5-triphosphate + Glutamine + tRNA(Gln) in the chloroplast. L-glutamine:tRNA(Gln) ligase (AMP-forming) (reversible) (EC 6.1.1.18), no gene assigned. KEGG R03652; MetaNetX MNXR145061.
- Adenosine 5-triphosphate + L-Arginine + tRNA(Arg) + 1.12332 prot_O23247 => Adenosine 5-monophosphate + Diphosphate, Pyrophosphate + L-Arginyl-tRNA(Arg) in the chloroplast. L-arginine:tRNA(Arg) ligase (AMP-forming) (EC 6.1.1.19), encoded by At4g26300. KEGG R03646; MetaNetX MNXR153018. Imported from aragem model, gpr from Uniprot
- Adenosine 5-monophosphate + Diphosphate, Pyrophosphate + L-Histidyl-tRNA(His) + 0.447201 prot_standard => Adenosine 5-triphosphate + L-Histidine + tRNA(His) in the chloroplast. L-histidine:tRNA(His) ligase (AMP-forming) (reversible) (EC 6.1.1.21), no gene assigned. KEGG R03655; MetaNetX MNXR145211.
- Adenosine 5-triphosphate + L-Asparagine + tRNA(Asn) + 4.21283 prot_O48593 => Adenosine 5-monophosphate + Diphosphate, Pyrophosphate + L-Asparaginyl-tRNA(Asn) in the chloroplast. L-asparagine:tRNA(Asn) ligase (AMP-forming) (EC 6.1.1.22), encoded by At4g17300. KEGG R03648; MetaNetX MNXR153028. Imported from aragem model, gpr from Uniprot
- Adenosine 5-monophosphate + Diphosphate, Pyrophosphate + L-Isoleucyl-tRNA(Ile) + 0.328547 prot_Q8RXK8 => Adenosine 5-triphosphate + L-Isoleucine + tRNA(Ile) in the chloroplast. L-Isoleucine:tRNA(Ile) ligase (AMP-forming) (reversible) (EC 6.1.1.5), encoded by At5g49030. KEGG R03656; MetaNetX MNXR145293.
- Adenosine 5-triphosphate + Cysteine + tRNA(Cys) + 0.125027 prot_F4IPY2 => Adenosine 5-monophosphate + Diphosphate, Pyrophosphate + L-Cysteinyl-tRNA(Cys) in the chloroplast. L-Cysteine:tRNA(Cys) ligase (AMP-forming) (EC 6.1.1.16), encoded by At2g31170. KEGG R03650; MetaNetX MNXR153295.
- Adenosine 5-monophosphate + Diphosphate, Pyrophosphate + L-Leucyl-tRNA + 0.447201 prot_standard => Adenosine 5-triphosphate + L-Leucine + tRNA(Leu) in the chloroplast. L-leucine:tRNA(Leu) ligase (AMP-forming) (reversible) (EC 6.1.1.4), no gene assigned. KEGG R03657; MetaNetX MNXR145430.
- Adenosine 5-triphosphate + Glutamate + tRNA(Gln) + 0.447201 prot_standard => Adenosine 5-monophosphate + Diphosphate, Pyrophosphate + L-Glutamyl-tRNA(Gln) in the chloroplast. L-glutamate:tRNA(Gln) ligase (AMP-forming) (EC 6.1.1.24), no gene assigned. KEGG R03651; MetaNetX MNXR145085. Evidence and GPR from Uniprot or BRENDA
- Adenosine 5-monophosphate + Diphosphate, Pyrophosphate + L-Methionyl-tRNA + 3.16493 prot_Q9M2T9 => Adenosine 5-triphosphate + L-Methionine + tRNA(Met) in the chloroplast. L-Methionine:tRNAMet ligase (AMP-forming) (reversible) (EC 6.1.1.10), encoded by At3g55400. KEGG R03659; MetaNetX MNXR145598.
- Adenosine 5-triphosphate + Glutamine + tRNA(Gln) + 0.447201 prot_standard => Adenosine 5-monophosphate + Diphosphate, Pyrophosphate + Glutaminyl-tRNA in the chloroplast. L-glutamine:tRNA(Gln) ligase (AMP-forming) (EC 6.1.1.18), no gene assigned. KEGG R03652; MetaNetX MNXR145061.
- Adenosine 5-monophosphate + Diphosphate, Pyrophosphate + L-Phenylalanyl-tRNA(Phe) + 0.447201 prot_standard => Adenosine 5-triphosphate + tRNA(Phe) + Phenylalanine in the chloroplast. L-phenylalanine:tRNA(Ala) ligase (AMP-forming) (reversible) (EC 6.1.1.20), no gene assigned. KEGG R03660; MetaNetX MNXR145999.
- Adenosine 5-triphosphate + Glycine + tRNA(Gly) + 2.09247 prot_Q8L785 => Adenosine 5-monophosphate + Diphosphate, Pyrophosphate + Glycyl-tRNA(Gly) in the chloroplast. glycine:tRNA(Gly) ligase (AMP-forming) (EC 6.1.1.14), encoded by At3g48110. KEGG R03654; MetaNetX MNXR145097. Imported from aragem model, gpr from Uniprot
- Adenosine 5-monophosphate + Diphosphate, Pyrophosphate + L-Threonyl-tRNA(Thr) + 0.447201 prot_standard => Adenosine 5-triphosphate + L-Threonine + tRNA(Thr) in the chloroplast. L-threonine:tRNA(Thr) ligase (AMP-forming) (reversible) (EC 6.1.1.3), no gene assigned. KEGG R03663; MetaNetX MNXR146546.
- Adenosine 5-triphosphate + L-Histidine + tRNA(His) + 0.447201 prot_standard => Adenosine 5-monophosphate + Diphosphate, Pyrophosphate + L-Histidyl-tRNA(His) in the chloroplast. L-histidine:tRNA(His) ligase (AMP-forming) (EC 6.1.1.21), no gene assigned. KEGG R03655; MetaNetX MNXR145211.
- Adenosine 5-monophosphate + Diphosphate, Pyrophosphate + L-Tryptophanyl-tRNA(Trp) + 0.513605 prot_Q8RXE9 => Adenosine 5-triphosphate + L-Tryptophan + tRNA(Trp) in the chloroplast. L-Tryptophan -tRNA(Trp) ligase (AMP-forming) (reversible) (EC 6.1.1.2), encoded by At2g25840. KEGG R03664; MetaNetX MNXR146602.
- Adenosine 5-triphosphate + L-Isoleucine + tRNA(Ile) + 1.89827 prot_Q8RXK8 => Adenosine 5-monophosphate + Diphosphate, Pyrophosphate + L-Isoleucyl-tRNA(Ile) in the chloroplast. L-Isoleucine:tRNA(Ile) ligase (AMP-forming) (EC 6.1.1.5), encoded by At5g49030. KEGG R03656; MetaNetX MNXR145293.
- Adenosine 5-monophosphate + Diphosphate, Pyrophosphate + L-Valyl-tRNA(Val) + 0.602554 prot_F4KE63 => Adenosine 5-triphosphate + L-Valine + tRNA(Val) in the chloroplast. L-Valine:tRNAVal ligase (AMP-forming) (reversible) (EC 6.1.1.9), encoded by At5g16715. KEGG R03665; MetaNetX MNXR146737.
- Adenosine 5-triphosphate + L-Leucine + tRNA(Leu) + 0.447201 prot_standard => Adenosine 5-monophosphate + Diphosphate, Pyrophosphate + L-Leucyl-tRNA in the chloroplast. L-leucine:tRNA(Leu) ligase (AMP-forming) (EC 6.1.1.4), no gene assigned. KEGG R03657; MetaNetX MNXR145430.
- Adenosine 5-triphosphate + tRNA(Lys) + Lysine + 0.0849522 prot_Q9LJE2 => Adenosine 5-monophosphate + Diphosphate, Pyrophosphate + L-Lysyl-tRNA in the chloroplast. L-lysine:tRNALys ligase (AMP-forming) (EC 6.1.1.6), encoded by At3g13490. KEGG R03658; MetaNetX MNXR145483. Imported from aragem model, gpr from Uniprot
- Adenosine 5-triphosphate + L-Methionine + tRNA(Met) + 0.769711 prot_Q9M2T9 => Adenosine 5-monophosphate + Diphosphate, Pyrophosphate + L-Methionyl-tRNA in the chloroplast. L-Methionine:tRNAMet ligase (AMP-forming) (EC 6.1.1.10), encoded by At3g55400. KEGG R03659; MetaNetX MNXR145598.
- Adenosine 5-triphosphate + tRNA(Phe) + Phenylalanine + 0.447201 prot_standard => Adenosine 5-monophosphate + Diphosphate, Pyrophosphate + L-Phenylalanyl-tRNA(Phe) in the chloroplast. L-phenylalanine:tRNA(Ala) ligase (AMP-forming) (EC 6.1.1.20), no gene assigned. KEGG R03660; MetaNetX MNXR145999.
- Adenosine 5-triphosphate + L-Proline + tRNA(Pro) + 0.0803532 prot_Q9FYR6 => Adenosine 5-monophosphate + Diphosphate, Pyrophosphate + L-Prolyl-tRNA(Pro) in the chloroplast. L-proline:tRNA(Pro) ligase (AMP-forming) (EC 6.1.1.15), encoded by At5g52520. KEGG R03661; MetaNetX MNXR146135. Imported from aragem model, gpr from Uniprot
- Adenosine 5-triphosphate + tRNA(Ser) + Serine + 2.30886 prot_Q8RWT8 => Adenosine 5-monophosphate + Diphosphate, Pyrophosphate + L-Seryl-tRNA(Ser) in the chloroplast. L-serine:tRNA(Ser) ligase (AMP-forming) (EC 6.1.1.11), encoded by At1g11870. KEGG R03662; MetaNetX MNXR146417. Imported from aragem model, gpr from Uniprot
- Adenosine 5-triphosphate + L-Threonine + tRNA(Thr) + 0.447201 prot_standard => Adenosine 5-monophosphate + Diphosphate, Pyrophosphate + L-Threonyl-tRNA(Thr) in the chloroplast. L-threonine:tRNA(Thr) ligase (AMP-forming) (EC 6.1.1.3), no gene assigned. KEGG R03663; MetaNetX MNXR146546.
- Adenosine 5-triphosphate + L-Tryptophan + tRNA(Trp) + 0.513605 prot_Q8RXE9 => Adenosine 5-monophosphate + Diphosphate, Pyrophosphate + L-Tryptophanyl-tRNA(Trp) in the chloroplast. L-Tryptophan -tRNA(Trp) ligase (AMP-forming) (EC 6.1.1.2), encoded by At2g25840. KEGG R03664; MetaNetX MNXR146602.
- Adenosine 5-triphosphate + L-Valine + tRNA(Val) + 2.21081 prot_F4KE63 => Adenosine 5-monophosphate + Diphosphate, Pyrophosphate + L-Valyl-tRNA(Val) in the chloroplast. L-Valine:tRNAVal ligase (AMP-forming) (EC 6.1.1.9), encoded by At5g16715. KEGG R03665; MetaNetX MNXR146737.
- H2O, water + Adenosine 5-triphosphate + Glutamine + L-Glutamyl-tRNA(Gln) + 1.34607 prot_Q9LI77 => Adenosine 5-diphosphate + Orthophosphate + Glutamate + H+, proton + Glutaminyl-tRNA in the chloroplast. Glu-tRNA(Gln):L-glutamine amido-ligase (ADP-forming) (EC 6.3.5.7), encoded by At3g25660. KEGG R03905; MetaNetX MNXR145056. Evidence and GPR from Uniprot or BRENDA
- Adenosine 5-triphosphate + Aspartate + tRNA(Asp) + 1.14995 prot_F4JJT9 => Adenosine 5-monophosphate + Diphosphate, Pyrophosphate + L-Aspartyl-tRNA(Asp) in the chloroplast. L-aspartate:tRNA(Asp) ligase (AMP-forming) (EC 6.1.1.12, 6.1.1.23), encoded by At4g33760. KEGG R05577; MetaNetX MNXR153040. Imported from aragem model, gpr from Uniprot